One subsystem of Ochrobactrum_A_rhizosphaerae_MAG_03_testmultiplegenomes (TheMEMOLab/SalmonMicrobialGenomeAtlas_SMGA), a genome-scale metabolic model of an organism or community that the file does not name: 16 reactions and 9 genes.

reaction | equation | compartment | EC | gene rule | PMID
1-deoxy-D-xylulose 5-phosphate synthase | Glyceraldehyde 3-phosphate + H+ + Pyruvate => CO2 + 1-deoxy-D-xylulose 5-phosphate | cytosol | 2.2.1.7 | Ochrobactrum_A_rhizosphaerae_MAG_03__testmultiplegenomes.RAST.CDS.3208 or Ochrobactrum_A_rhizosphaerae_MAG_03__testmultiplegenomes.RAST.CDS.1293 | -
1-deoxy-D-xylulose reductoisomerase, reversible | 1-deoxy-D-xylulose 5-phosphate + H+ + NADPH <=> 2-C-methyl-D-erythritol 4-phosphate + NADP+ | cytosol | - | - | -
2-C-methyl-D-erythritol 4-phosphate cytidylyltransferase | 2-C-methyl-D-erythritol 4-phosphate + CTP + H+ => 4-(cytidine 5-diphospho)-2-C-methyl-D-erythritol + Diphosphate | cytosol | 2.7.7.60 | Ochrobactrum_A_rhizosphaerae_MAG_03__testmultiplegenomes.RAST.CDS.886 | -
4-(cytidine 5-diphospho)-2-C-methyl-D-erythritol kinase | 4-(cytidine 5-diphospho)-2-C-methyl-D-erythritol + ATP => 2-phospho-4-(cytidine 5-diphospho)-2-C-methyl-D-erythritol + ADP + H+ | cytosol | 2.7.1.148 | Ochrobactrum_A_rhizosphaerae_MAG_03__testmultiplegenomes.RAST.CDS.1251 | -
2-C-methyl-D-erythritol 2,4-cyclodiphosphate synthase | 2-phospho-4-(cytidine 5-diphospho)-2-C-methyl-D-erythritol => 2-C-methyl-D-erythritol 2,4-cyclodiphosphate + CMP | cytosol | 4.6.1.12 | Ochrobactrum_A_rhizosphaerae_MAG_03__testmultiplegenomes.RAST.CDS.886 | -
2C-methyl-D-erythritol 2,4 cyclodiphosphate dehydratase | 2-C-methyl-D-erythritol 2,4-cyclodiphosphate + NADH => 1-hydroxy-2-methyl-2-(E)-butenyl 4-diphosphate + H2O + NAD+ | cytosol | - | - | -
1-hydroxy-2-methyl-2-(E)-butenyl 4-diphosphate reductase (dmpp) | 1-hydroxy-2-methyl-2-(E)-butenyl 4-diphosphate + H+ + NADH => Dimethylallyl diphosphate + H2O + NAD+ | cytosol | 1.17.1.2 | Ochrobactrum_A_rhizosphaerae_MAG_03__testmultiplegenomes.RAST.CDS.3612 | -
isopentenyl-diphosphateNAD(P)+ oxidoreductase | 1-hydroxy-2-methyl-2-(E)-butenyl 4-diphosphate + H+ + NADPH => H2O + Isopentenyl diphosphate + NADP+ | cytosol | - | Ochrobactrum_A_rhizosphaerae_MAG_03__testmultiplegenomes.RAST.CDS.3612 | -
all-trans-Heptaprenyltransferase | all-trans-Heptaprenyl diphosphate + Isopentenyl diphosphate => all-trans-Octaprenyl diphosphate + Diphosphate | cytosol | - | - | -
di-trans,poly-cis-Decaprenyl-diphosphate:isopentenyl-diphosphate | 7 Isopentenyl diphosphate + trans,trans,cis-Geranylgeranyl diphosphate => 7 Diphosphate + Undecaprenyl diphosphate | cytosol | - | - | -
prenyl transferase | Farnesyl diphosphate + 4 Isopentenyl diphosphate => all-trans-Heptaprenyl diphosphate + 4 Diphosphate | cytosol | - | - | -
1-Deoxy-D-xylulose kinase | ATP + 1-deoxy-D-xylulose => ADP + 1-deoxy-D-xylulose 5-phosphate + H+ | cytosol | 2.7.1 | Ochrobactrum_A_rhizosphaerae_MAG_03__testmultiplegenomes.RAST.CDS.1156 or Ochrobactrum_A_rhizosphaerae_MAG_03__testmultiplegenomes.RAST.CDS.3466 | -
geranylgeranyltransferase | 2 2-trans,6-trans,10-trans-geranylgeranyl diphosphate(3-) <=> Prephytoene diphosphate + Diphosphate | cytosol | - | Ochrobactrum_A_rhizosphaerae_MAG_03__testmultiplegenomes.RAST.CDS.778 | -
geranylgeranyltransferase | Prephytoene diphosphate <=> Phytoene + Diphosphate | cytosol | - | Ochrobactrum_A_rhizosphaerae_MAG_03__testmultiplegenomes.RAST.CDS.778 | -
geranylgeranyltransferase | Prephytoene diphosphate <=> 15-cis-Phytoene + Diphosphate | cytosol | - | Ochrobactrum_A_rhizosphaerae_MAG_03__testmultiplegenomes.RAST.CDS.778 | -
solanesyl-diphosphate:4-hydroxybenzoate nonaprenyltransferase | 4-hydroxybenzoate + all-trans-Nonaprenyl diphosphate; solanesyl diphosphate <=> Nonaprenyl-4-hydroxybenzoate + Diphosphate | cytosol | - | Ochrobactrum_A_rhizosphaerae_MAG_03__testmultiplegenomes.RAST.CDS.1273 | -

Subsystem: Terpenoid backbone biosynthesis